One subsystem of AGORA 1.03 Citrobacter koseri ATCC BAA-895, a genome-scale metabolic model of Citrobacter koseri ATCC BAA-895: 28 reactions and 29 genes.

1. 2-Hydroxy-3-keto-5-methylthiopentenyl-1-phosphate isomerase
   2-Hydroxy-3-keto-5-methylthiopentenyl-1-phosphate → 2,3-diketo-5-methylthio-1-phosphopentane  (cytosol)
   Genes: 6666666.58943.peg.3426

2. Acireductone Synthase (Homo Sapiens)
   2,3-diketo-5-methylthio-1-phosphopentane + H2O → 1,2-Dihydroxy-5-(methylthio)pent-1-en-3-one + H+ + phosphate  (cytosol)
   Genes: 6666666.58943.peg.3426

3. Acireductone Dixoygenase 1 (Homo Sapiens)
   1,2-Dihydroxy-5-(methylthio)pent-1-en-3-one + O2 → 2-keto-4-methylthiobutyrate + Formate + H+  (cytosol)
   Genes: 6666666.58943.peg.3427

4. 2-keto-4-methylthiobutyrate transamination, EC 2.6.1.5, 2.6.1.57
   2-keto-4-methylthiobutyrate + L-glutamate(1-) → 2-Oxoglutarate + L-methionine  (cytosol)
   Genes: 6666666.58943.peg.2193

5. Methionine Adenosyltransferase, EC 2.5.1.6
   ATP + H2O + L-methionine → S-Adenosyl-L-methionine + phosphate + Diphosphate  (cytosol)
   Genes: 6666666.58943.peg.3713

6. Methyltransferase
   5 Methyltetrahydropteroyltri L glutamate + S-Adenosyl-L-homocysteine + H+ ⇌ S-Adenosyl-L-methionine + Tetrahydropteroyltri L glutamate  (cytosol)
   Genes: 6666666.58943.peg.2541 or 6666666.58943.peg.144

7. homocysteine S-methyltransferase, EC 2.1.1, 2.1.1.10
   S-Adenosyl-L-methionine + L-homocysteine → S-Adenosyl-L-homocysteine + H+ + L-methionine  (cytosol)
   Genes: 6666666.58943.peg.2431

8. S-adenosylhomocysteine nucleosidase reversible, EC 3.2.2.9
   S-Adenosyl-L-homocysteine + H2O ⇌ Adenine + S-Ribosyl-L-homocysteine  (cytosol)
   Genes: 6666666.58943.peg.2765 and 6666666.58943.peg.2765

9. S-ribosylhomocysteine cleavage enzyme, EC 4.4.1.21
   S-Ribosyl-L-homocysteine → 4,5-dihydroxy-2,3-pentanedione + L-homocysteine  (cytosol)
   Genes: 6666666.58943.peg.3483

10. Cystathionine Beta-Synthase, EC 4.2.1.22
   L-homocysteine + L-serine → L-cystathionine + H2O  (cytosol)
   Genes: 6666666.58943.peg.1474

11. Cystathionine G-Lyase, EC 4.4.1.1
   L-cystathionine + H2O → 2-Oxobutanoate + L-cysteine + Ammonium  (cytosol)
   Genes: 6666666.58943.peg.1475

12. O-succinylhomoserine lyase (elimination), reversible, EC 2.5.1.48, 4.2.99.9, 4.3.1
   H2O + O-Succinyl-L-homoserine ⇌ 2-Oxobutanoate + H+ + Ammonium + Succinate  (cytosol)
   Genes: 6666666.58943.peg.2632

13. O-succinylhomoserine lyase reversible
   L-cysteine + O-Succinyl-L-homoserine ⇌ L-cystathionine + H+ + Succinate  (cytosol)
   Genes: 6666666.58943.peg.2632

14. cystathionine b-lyase, EC 4.4.1.8
   L-cystathionine + H2O → L-homocysteine + Ammonium + pyruvate  (cytosol)
   Genes: 6666666.58943.peg.1410 or 6666666.58943.peg.2988 or 290338.8.peg.3676

15. Methionine Synthase, EC 2.1.1.13
   5-Methyltetrahydrofolate + L-homocysteine → H+ + L-methionine + 5,6,7,8-Tetrahydrofolate  (cytosol)
   Genes: 6666666.58943.peg.3372

16. 5 methyltetrahydropteroyltriglutamate homocysteine S methyltransferase
   5 Methyltetrahydropteroyltri L glutamate + L-homocysteine → L-methionine + Tetrahydropteroyltri L glutamate  (cytosol)
   Genes: 6666666.58943.peg.1357 or 6666666.58943.peg.144 or 6666666.58943.peg.2541

17. D-cysteine desulfhydrase
   D-Cysteine + H2O ⇌ Hydrogen sulfide + Ammonium + pyruvate  (cytosol)

18. cysteine synthase, EC 2.5.1.47, 2.5.1.65
   O-Acetyl-L-serine + Hydrogen sulfide → acetate + L-cysteine + H+  (cytosol)
   Genes: 6666666.58943.peg.1474 or 6666666.58943.peg.321 or 6666666.58943.peg.329

19. cysteine synthase (Thiosulfate)
   O-Acetyl-L-serine + Reduced thioredoxin + thiosulfate(2-) ⇌ acetate + L-cysteine + H+ + Sulfite + Oxidized thioredoxin  (cytosol)
   Genes: 6666666.58943.peg.1474 or 6666666.58943.peg.321 or 6666666.58943.peg.329

20. Cysteine Desulfhydrase, EC 4.4.1.1, 4.4.1.28, 4.4.1.8
   L-cysteine + H2O → Hydrogen sulfide + Ammonium + pyruvate  (cytosol)
   Genes: (6666666.58943.peg.3789 or 6666666.58943.peg.2988) or 6666666.58943.peg.1475

21. O-succinylhomoserine lyase (H2S), irreversible, EC 2.5.1.-, 2.5.1.48
   Hydrogen sulfide + O-Succinyl-L-homoserine → H+ + L-homocysteine + Succinate  (cytosol)
   Genes: 6666666.58943.peg.2632

22. sulfite reductase (NADPH2), EC 1.8.1.2
   3 H2O + Hydrogen sulfide + 3 NADP+ ⇌ 5 H+ + 3 NADPH + Sulfite  (cytosol)
   Genes: 6666666.58943.peg.3554 and 6666666.58943.peg.3555

23. Cysteine racemase
   L-cysteine ⇌ D-Cysteine  (cytosol)

24. O-Acetyl-L-homoserine succinate-lyase (adding cysteine), EC 2.5.1.48
   O-Acetyl-L-homoserine + L-cysteine → acetate + L-cystathionine + H+  (cytosol)
   Genes: 6666666.58943.peg.2632

25. homoserine O-succinyltransferase, EC 2.3.1.46
   L-homoserine + Succinyl-CoA → CoA + O-Succinyl-L-homoserine  (cytosol)
   Genes: 6666666.58943.peg.3378

26. RE3009C
   Phosphoadenosine phosphosulfate + Reduced thioredoxin → 2 H+ + adenosine 3,5-bismonophosphate(4-) + Sulfite + Oxidized thioredoxin  (cytosol)
   Genes: 6666666.58943.peg.3553

27. Serine acetyltransferase (EC 2.3.1.30)
   Acetyl-CoA + L-serine → O-Acetyl-L-serine + CoA  (cytosol)
   Genes: 6666666.58943.peg.4358

28. L-Serine Ammonia-Lyase Ec:4.3.1.17
   L-serine → Ammonium + pyruvate  (cytosol)
   Genes: 6666666.58943.peg.1012 or (6666666.58943.peg.3889 or 6666666.58943.peg.554 or 6666666.58943.peg.3587)

Subsystem: Methionine and cysteine metabolism